IAI1 (AuReMe/MeneVal): PWY1ZNC-1
Organism: an organism or community that the file does not name
3 reactions and 4 genes.

- sulfate + H+ + ATP <-> adenosine 5'-phosphosulfate + diphosphate in the cytosol. sulfate adenylyltransferase, encoded by (ECIAI1_2854) or (ECIAI1_2853).
- adenosine 5'-phosphosulfate + ATP -> H+ + 3'-phosphoadenylyl-sulfate + ADP in the cytosol. adenosine 5'-phosphosulfate kinase, encoded by (ECIAI1_2853) or (ECIAI1_2852).
- 3'-phosphoadenylyl-sulfate + a reduced thioredoxin -> adenosine 3',5'-bisphosphate + an oxidized thioredoxin + sulfite + 2 H+ in the cytosol. 3'-phosphoadenosine 5'-phosphosulfate reductase, encoded by ECIAI1_2866.